ZS_bin_9_pep (JianfengLiu1/Biohydrogen_GEMs_iMeta): Aromatic Compound degradation
Organism: an organism or community that the file does not name
5 reactions.
The model file names no subsystems; reactions are grouped by the subsystem or pathway that their identifiers have in BiGG, VMH, KEGG or MetaCyc, so a group may be only a fragment of its pathway.

- Coenzyme A + 4 H+ + O-Succinylbenzoyl-CoA <-> Benzoyl-CoA + Succinyl-CoA in the cytosol. Benzoylsuccinyl-CoA thiolase, no gene assigned.
- Benzoate + 4 H+ + Succinyl-CoA <-> Benzoyl-CoA + Succinate in the cytosol. Succinyl:benzoate CoA transferase, no gene assigned.
- 4-Hydroxybenzoate + Succinyl-CoA <-> 4 hydroxybenoyl CoA + Succinate in the cytosol. Succinyl:4-hydroxybenzoate CoA transferase, no gene assigned.
- 4 hydroxybenoyl CoA + Ferredoxin (reduced form 4:2) + 6 H+ -> Ferredoxin (oxidized form 4:2) + Benzoyl-CoA + H2O in the cytosol. 4-hydroxybenzoylCoA reducatse, no gene assigned.
- 4-Hydroxybenzaldehyde + H2O + Nicotinamide adenine dinucleotide -> 4-Hydroxybenzoate + 2 H+ + Nicotinamide adenine dinucleotide - reduced in the cytosol. 4-hydroxybenzaldehyde dehydrogenase (EC 1.2.1.28, 1.2.1.64), no gene assigned.